# Metabolic pathways - Ferroplasma acidarmanus (part 5 of 5)
KEGG pathway fac01100
Organism: Ferroplasma acidarmanus (Prokaryotes > Archaea > Thermoplasmatota > Ferroplasma)
The steps and any description are KEGG's general ones. This genome's genes are matched to them by orthology.

Further reactions:
dGTP <=> dGMP. dGTP + H2O <=> dGMP + Diphosphate (R01855, EC 3.6.1.-). Catalysed by XTP/dITP diphosphohydrolase: FACI_IFERC01G1108.
Deoxyguanosine <=> dGMP. dGMP + H2O <=> Deoxyguanosine + Orthophosphate (R01968, EC 3.1.3.5). Catalysed by 5'/3'-nucleotidase: FACI_IFERC01G0224.
Tetrahydrofolate <=> Folinic acid. Folinic acid + L-Glutamate <=> Tetrahydrofolate + N-Formyl-L-glutamate (R03189, EC 2.1.2.5). Catalysed by glutamate formiminotransferase / 5-formyltetrahydrofolate cyclo-ligase: FACI_IFERC01G0470.
Folinic acid <=> 5,10-Methenyltetrahydrofolate. ATP + Folinic acid + H+ <=> ADP + Orthophosphate + 5,10-Methenyltetrahydrofolate (R02301, EC 6.3.3.2). Catalysed by glutamate formiminotransferase / 5-formyltetrahydrofolate cyclo-ligase: FACI_IFERC01G0470.
Tetrahydrofolate <=> 5,10-Methenyltetrahydrofolate. 5'-Phosphoribosylglycinamide + 5,10-Methenyltetrahydrofolate + H2O <=> 5'-Phosphoribosyl-N-formylglycinamide + Tetrahydrofolate (R04326, EC 2.1.2.2). Catalysed by phosphoribosylglycinamide formyltransferase 1: FACI_IFERC01G0812.
dATP <=> dADP. dATP + Pyruvate <=> dADP + Phosphoenolpyruvate (R01138, EC 2.7.1.40). Catalysed by pyruvate kinase: FACI_IFERC01G0707.
dADP <=> dAMP. ATP + dAMP <=> ADP + dADP (R01547, EC 2.7.4.3). Catalysed by adenylate kinase: FACI_IFERC01G1158; adenylate kinase: FACI_IFERC01G1592.
dAMP <=> Deoxyadenosine. dAMP + H2O <=> Deoxyadenosine + Orthophosphate (R02088, EC 3.1.3.5). Catalysed by 5'/3'-nucleotidase: FACI_IFERC01G0224.
Hydrogen sulfide <=> Sulfur. Hydrogen sulfide + NAD+ <=> Sulfur + NADH + H+ (R10419, EC 1.8.1.18). Catalysed by CoA-dependent NAD(P)H sulfur oxidoreductase: FACI_IFERC01G0306.
Sulfur <=> Hydrogen sulfide. 4 Sulfur + 4 H2O + Oxygen <=> 2 Hydrogen sulfide + 2 Sulfite (R07365, EC 1.13.11.55). Catalysed by sulfur oxygenase/reductase: FACI_IFERC01G1555.
Hydrogen sulfide <=> Sulfur. Hydrogen sulfide + NADP+ <=> Sulfur + NADPH + H+ (R10438, EC 1.8.1.18). Catalysed by CoA-dependent NAD(P)H sulfur oxidoreductase: FACI_IFERC01G0306.
Cob(I)yrinate a,c diamide <=> Adenosyl cobyrinate a,c diamide. Cob(I)yrinate a,c diamide + ATP <=> Adenosyl cobyrinate a,c diamide + Triphosphate (R05220, EC 2.5.1.17). Catalysed by cob(I)alamin adenosyltransferase: FACI_IFERC01G0871.
IMP <=> Inosine. ATP + Inosine <=> ADP + IMP (R01131, EC 2.7.1.73). Catalysed by nucleoside kinase: FACI_IFERC01G1340.
D-Fructose 1-phosphate <=> Glycerone phosphate. D-Fructose 1-phosphate <=> Glycerone phosphate + D-Glyceraldehyde (R02568, EC 4.1.2.13). Catalysed by fructose 1,6-bisphosphate aldolase/phosphatase: FACI_IFERC01G1320.
alpha-D-Glucose <=> beta-D-Glucose (R01602, EC 5.1.3.3). Catalysed by aldose 1-epimerase: FACI_IFERC01G0583, FACI_IFERC01G1768.
beta-D-Glucose <=> beta-D-Glucose 6-phosphate. ATP + beta-D-Glucose <=> ADP + beta-D-Glucose 6-phosphate (R01600, EC 2.7.1.2). Catalysed by glucokinase: FACI_IFERC01G1266.
alpha-D-Glucose <=> Dextrin. Dextrin + H2O <=> D-Glucose + Dextrin (R01791, EC 3.2.1.3). Catalysed by glucoamylase: FACI_IFERC01G1348.
CMP <=> Cytidine. CMP + H2O <=> Cytidine + Orthophosphate (R00511, EC 3.1.3.5). Catalysed by 5'/3'-nucleotidase: FACI_IFERC01G0224.
CMP <=> Cytidine. ATP + Cytidine <=> ADP + CMP (R00513, EC 2.7.1.213). Catalysed by nucleoside kinase: FACI_IFERC01G1340.
CDP <=> CMP. ATP + CMP <=> ADP + CDP (R00512, EC 2.7.4.25). Catalysed by CMP/dCMP kinase: FACI_IFERC01G1160.
dCTP <=> dUTP. dCTP + H2O <=> dUTP + Ammonia (R02325, EC 3.5.4.13). Catalysed by dCTP deaminase: FACI_IFERC01G1489.
dUDP <=> dUMP. ATP + dUMP <=> ADP + dUDP (R02098, EC 2.7.4.9). Catalysed by dTMP kinase: FACI_IFERC01G0997.
dUMP <=> dCMP. dCMP + H2O <=> dUMP + Ammonia (R01663, EC 3.5.4.12). Catalysed by dCMP deaminase: FACI_IFERC01G0739.
L-Serine <=> 5,10-Methylenetetrahydromethanopterin. L-Serine + 5,6,7,8-Tetrahydromethanopterin <=> 5,10-Methylenetetrahydromethanopterin + Glycine + H2O (R09099, EC 2.1.2.1). Catalysed by glycine hydroxymethyltransferase: FACI_IFERC01G0823, FACI_IFERC01G1667.
Uroporphyrinogen I <=> Coproporphyrinogen I. Uroporphyrinogen I <=> Coproporphyrinogen I + 4 CO2 (R04972, EC 4.1.1.37). Catalysed by uroporphyrinogen decarboxylase: FACI_IFERC01G1481.
Protoporphyrin <=> Magnesium protoporphyrin. ATP + Protoporphyrin + Magnesium cation + H2O <=> ADP + Orthophosphate + Magnesium protoporphyrin + 2 H+ (R03877, EC 6.6.1.1). Catalysed by magnesium chelatase subunit D: FACI_IFERC01G1607.
Heme <=> Heme O. Heme + H2O + trans,trans-Farnesyl diphosphate <=> Heme O + Diphosphate (R07411, EC 2.5.1.141). Catalysed by heme o synthase: FACI_IFERC01G1131, FACI_IFERC01G1187.
Hydroxyproline <=> L-1-Pyrroline-3-hydroxy-5-carboxylate. Hydroxyproline + NAD+ <=> L-1-Pyrroline-3-hydroxy-5-carboxylate + NADH + H+ (R03291, EC 1.5.1.2). Catalysed by pyrroline-5-carboxylate reductase: FACI_IFERC01G1369.
Hydroxyproline <=> L-1-Pyrroline-3-hydroxy-5-carboxylate. Hydroxyproline + NADP+ <=> L-1-Pyrroline-3-hydroxy-5-carboxylate + NADPH + H+ (R03293, EC 1.5.1.2). Catalysed by pyrroline-5-carboxylate reductase: FACI_IFERC01G1369.
L-Proline <=> D-Proline (R01255, EC 5.1.1.4). Catalysed by proline racemase: FACI_IFERC01G0786.
alpha-D-Ribose 1-phosphate <=> D-Ribose 5-phosphate (R01057, EC 5.4.2.2). Catalysed by phosphomannomutase / phosphoglucomutase: FACI_IFERC01G1623.
UMP <=> Uridine. UMP + H2O <=> Uridine + Orthophosphate (R00963, EC 3.1.3.5). Catalysed by 5'/3'-nucleotidase: FACI_IFERC01G0224.
Riboflavin <=> FMN. CTP + Riboflavin <=> CDP + FMN (R08574, EC 2.7.1.161). Catalysed by riboflavin kinase, archaea type: FACI_IFERC01G0265.
Thiamin diphosphate <=> Thiamin monophosphate. Thiamin diphosphate + H2O <=> Thiamin monophosphate + Orthophosphate (R00615, EC 3.6.1.15). Catalysed by nucleoside-triphosphatase: FACI_IFERC01G0506.
Thiamin diphosphate <=> Thiamin triphosphate. Thiamin diphosphate + ADP <=> Thiamin triphosphate + AMP (R11319, EC 2.7.4.3). Catalysed by adenylate kinase: FACI_IFERC01G1158.
2-Polyprenyl-6-methoxy-1,4-benzoquinone <=> 2-Polyprenyl-3-methyl-6-methoxy-1,4-benzoquinone. 2-Polyprenyl-6-methoxy-1,4-benzoquinone + S-Adenosyl-L-methionine <=> 2-Polyprenyl-3-methyl-6-methoxy-1,4-benzoquinone + S-Adenosyl-L-homocysteine (R08774). Catalysed by demethylmenaquinone methyltransferase / 2-methoxy-6-polyprenyl-1,4-benzoquinol methylase: FACI_IFERC01G1629.
Links Ubiquinol and Ubiquinone. 2 Ubiquinol + Oxygen + 4 H+ <=> 2 Ubiquinone + 2 H2O + 4 H+ (R11325, EC 7.1.1.7). Catalysed by cytochrome bd ubiquinol oxidase subunit I: FACI_IFERC01G0671, FACI_IFERC01G1031; cytochrome bd ubiquinol oxidase subunit II: FACI_IFERC01G1032.
alpha,alpha-Trehalose <=> D-Glucose. alpha,alpha-Trehalose + H2O <=> 2 D-Glucose (R00010, EC 3.2.1.28). Catalysed by alpha,alpha-trehalase: FACI_IFERC01G0103.
UDP-glucose <=> alpha,alpha'-Trehalose 6-phosphate. UDP-glucose + alpha-D-Glucose 6-phosphate <=> UDP + alpha,alpha'-Trehalose 6-phosphate (R02737, EC 2.4.1.15). Catalysed by trehalose 6-phosphate synthase/phosphatase: FACI_IFERC01G1512.
alpha,alpha'-Trehalose 6-phosphate <=> alpha,alpha-Trehalose. alpha,alpha'-Trehalose 6-phosphate + H2O <=> alpha,alpha-Trehalose + Orthophosphate (R02778, EC 3.1.3.12). Catalysed by trehalose 6-phosphate phosphatase: FACI_IFERC01G1513; trehalose 6-phosphate synthase/phosphatase: FACI_IFERC01G1512.
2-Dehydro-3-deoxy-L-arabinonate <=> 2,5-Dioxopentanoate. 2-Dehydro-3-deoxy-L-arabinonate <=> 2,5-Dioxopentanoate + H2O (R02278, EC 4.2.1.43). Catalysed by 2-keto-3-deoxy-L-arabinonate dehydratase: FACI_IFERC01G0501.
O-Succinyl-L-homoserine <=> 2-Oxobutanoate. O-Succinyl-L-homoserine + H2O <=> 2-Oxobutanoate + Succinate + Ammonia (R00999, EC 2.5.1.48). Catalysed by cystathionine gamma-synthase: FACI_IFERC01G0923, FACI_IFERC01G1268.
O-Succinyl-L-homoserine <=> L-Homocysteine. O-Succinyl-L-homoserine + Hydrogen sulfide <=> L-Homocysteine + Succinate (R01288, EC 2.5.1.48). Catalysed by cystathionine gamma-synthase: FACI_IFERC01G0923, FACI_IFERC01G1268.
Adenosyl cobyrinate hexaamide <=> Adenosyl cobinamide. Adenosyl cobyrinate hexaamide + (R)-1-Aminopropan-2-ol <=> Adenosyl cobinamide + H2O (R05226, EC 3.5.1.90). Catalysed by adenosylcobinamide hydrolase: FACI_IFERC01G1896.
Formylanthranilate <=> Anthranilate. Formylanthranilate + H2O <=> Formate + Anthranilate (R00988, EC 3.5.1.9). Catalysed by arylformamidase: FACI_IFERC01G1363.
Nicotinate D-ribonucleotide <=> Nicotinate. Nicotinate D-ribonucleotide + Diphosphate + ADP + Orthophosphate <=> Nicotinate + 5-Phospho-alpha-D-ribose 1-diphosphate + ATP + H2O + H+ (R01724, EC 6.3.4.21). Catalysed by nicotinate phosphoribosyltransferase: FACI_IFERC01G1865.
Nicotinate D-ribonucleotide <=> Nicotinate D-ribonucleoside. Nicotinate D-ribonucleotide + H2O <=> Nicotinate D-ribonucleoside + Orthophosphate (R03346, EC 3.1.3.5). Catalysed by 5'/3'-nucleotidase: FACI_IFERC01G0224.
NAD+ <=> NADP+. ATP + NAD+ <=> ADP + NADP+ (R00104, EC 2.7.1.23). Catalysed by NAD+ kinase: FACI_IFERC01G1255.
dGDP <=> dGTP. dGTP + Pyruvate <=> dGDP + Phosphoenolpyruvate (R01858, EC 2.7.1.40). Catalysed by pyruvate kinase: FACI_IFERC01G0707.
dCDP <=> dCMP. ATP + dCMP <=> ADP + dCDP (R01665, EC 2.7.4.25). Catalysed by CMP/dCMP kinase: FACI_IFERC01G1160.
L-Alanine <=> Pyruvate. L-Alanine + NAD+ + H2O <=> Pyruvate + Ammonia + NADH + H+ (R00396, EC 1.4.1.1). Catalysed by alanine dehydrogenase: FACI_IFERC01G0153, FACI_IFERC01G0814.
Formate <=> CO2. Formate + NAD+ <=> H+ + CO2 + NADH (R00519, EC 1.17.1.9). Catalysed by formate dehydrogenase major subunit: FACI_IFERC01G1916.
Formate <=> CO2. Formate + Coenzyme F420 <=> CO2 + Reduced coenzyme F420 (R10797, EC 1.17.98.3). Catalysed by formate dehydrogenase (coenzyme F420) alpha subunit: FACI_IFERC01G0549.
L-Citrulline <=> L-Arginine. L-Arginine + H2O <=> L-Citrulline + Ammonia (R00552, EC 3.5.3.6). Catalysed by arginine deiminase: FACI_IFERC01G0416, FACI_IFERC01G1449.
Indole <=> L-Tryptophan. L-Serine + Indole <=> L-Tryptophan + H2O (R00674, EC 4.2.1.20). Catalysed by tryptophan synthase alpha chain: FACI_IFERC01G1080; tryptophan synthase beta chain: FACI_IFERC01G1081.
D-Glucono-1,5-lactone <=> beta-D-Glucose. beta-D-Glucose + NAD+ <=> D-Glucono-1,5-lactone + NADH + H+ (R01520, EC 1.1.1.47). Catalysed by glucose 1-dehydrogenase: FACI_IFERC01G1765.
D-Glucono-1,5-lactone <=> beta-D-Glucose. beta-D-Glucose + NADP+ <=> D-Glucono-1,5-lactone + NADPH + H+ (R01521, EC 1.1.1.47). Catalysed by glucose 1-dehydrogenase: FACI_IFERC01G1765.
D-Glucono-1,5-lactone <=> D-Glucose. D-Glucose + NADP+ <=> D-Glucono-1,5-lactone + NADPH + H+ (R07147, EC 1.1.1.359, 1.1.1.360). Catalysed by glucose/galactose 1-dehydrogenase (NADP+): FACI_IFERC01G0298; aldose 1-dehydrogenase [NAD(P)+]: FACI_IFERC01G0109.
O-Phospho-L-serine <=> L-Cysteine. O-Phospho-L-serine + Hydrogen sulfide <=> L-Cysteine + Orthophosphate (R07274, EC 2.5.1.47). Catalysed by cysteine synthase: FACI_IFERC01G0253, FACI_IFERC01G1859.
Thiamine <=> 5-(2-Hydroxyethyl)-4-methylthiazole + 4-Amino-5-hydroxymethyl-2-methylpyrimidine. Thiamine + H2O <=> 4-Amino-5-hydroxymethyl-2-methylpyrimidine + 5-(2-Hydroxyethyl)-4-methylthiazole + H+ (R02133, EC 3.5.99.2). Catalysed by thiaminase (transcriptional activator TenA): FACI_IFERC01G1311.
4-Amino-5-aminomethyl-2-methylpyrimidine <=> 4-Amino-5-hydroxymethyl-2-methylpyrimidine. 4-Amino-5-aminomethyl-2-methylpyrimidine + H2O <=> 4-Amino-5-hydroxymethyl-2-methylpyrimidine + Ammonia (R09993, EC 3.5.99.2). Catalysed by thiaminase (transcriptional activator TenA): FACI_IFERC01G1311.
Thymidine <=> dTMP. ATP + Thymidine <=> ADP + dTMP (R01567, EC 2.7.1.21). Catalysed by thymidine kinase: FACI_IFERC01G1041.
Thymidine <=> dTMP. dTMP + H2O <=> Thymidine + Orthophosphate (R01569, EC 3.1.3.5). Catalysed by 5'/3'-nucleotidase: FACI_IFERC01G0224.
3-Oxopimeloyl-CoA <=> Glutaryl-CoA. 3-Oxopimeloyl-CoA + CoA <=> Glutaryl-CoA + Acetyl-CoA (R05586, EC 2.3.1.16). Catalysed by acetyl-CoA acyltransferase: FACI_IFERC01G0326, FACI_IFERC01G1532.
Starch <=> alpha-D-Glucose. Starch + H2O <=> D-Glucose + Starch (R01790, EC 3.2.1.3). Catalysed by glucoamylase: FACI_IFERC01G1348.
Starch <=> Dextrin. Starch <=> Dextrin + Maltose (R02112, EC 3.2.1.1). Catalysed by alpha-amylase: FACI_IFERC01G1351.
Maltodextrin <=> Maltose. Maltodextrin + H2O <=> Maltose (R11262, EC 3.2.1.1). Catalysed by alpha-amylase: FACI_IFERC01G1351.
S-Adenosyl-L-homocysteine <=> S-Inosyl-L-homocysteine. S-Adenosyl-L-homocysteine + H2O <=> S-Inosyl-L-homocysteine + Ammonia (R00193, EC 3.5.4.28). Catalysed by 5-methylthioadenosine/S-adenosylhomocysteine deaminase: FACI_IFERC01G1199.
Sphinganine 1-phosphate <=> Ethanolamine phosphate. Sphinganine 1-phosphate <=> Ethanolamine phosphate + Hexadecanal (R02464, EC 4.1.2.27). Catalysed by sphinganine-1-phosphate aldolase: FACI_IFERC01G1858.
Reduced FMN <=> Dimethylbenzimidazole. Reduced FMN + Oxygen <=> Dimethylbenzimidazole + D-Erythrose 4-phosphate + H2O (R09083, EC 1.13.11.79). Catalysed by 5,6-dimethylbenzimidazole synthase: FACI_IFERC01G0489.
Reduced FMN <=> Prenylated FMNH2. Dimethylallyl phosphate + Reduced FMN <=> Prenylated FMNH2 + Orthophosphate (R11225, EC 2.5.1.129). Catalysed by flavin prenyltransferase: FACI_IFERC01G1259.
Molybdoenzyme molybdenum cofactor <=> Cytidylyl molybdenum cofactor. Molybdoenzyme molybdenum cofactor + CTP <=> Cytidylyl molybdenum cofactor + Diphosphate (R11582, EC 2.7.7.76). Catalysed by molybdenum cofactor cytidylyltransferase: FACI_IFERC01G1794.
Propanoate <=> Propanoyl-CoA. ATP + Propanoate + CoA <=> ADP + Orthophosphate + Propanoyl-CoA (R00920, EC 6.2.1.13). Catalysed by acetate---CoA ligase (ADP-forming): FACI_IFERC01G0837.
Propanoate <=> Propanoyl-CoA. ATP + Propanoate + CoA <=> AMP + Diphosphate + Propanoyl-CoA (R00925, EC 6.2.1.1). Catalysed by acetyl-CoA synthetase: FACI_IFERC01G0101.
5-Hydroxy-N-formylkynurenine <=> 5-Hydroxykynurenine. 5-Hydroxy-N-formylkynurenine + H2O <=> 5-Hydroxykynurenine + Formate (R04911, EC 3.5.1.9). Catalysed by arylformamidase: FACI_IFERC01G1363.
N-Methylhydantoin <=> N-Carbamoylsarcosine. ATP + N-Methylhydantoin + 2 H2O <=> ADP + Orthophosphate + N-Carbamoylsarcosine (R03187, EC 3.5.2.14). Catalysed by N-methylhydantoinase A: FACI_IFERC01G1005; N-methylhydantoinase B: FACI_IFERC01G1006.
Lactose <=> alpha-D-Glucose + D-Galactose. Lactose + H2O <=> alpha-D-Glucose + D-Galactose (R01678, EC 3.2.1.23). Catalysed by beta-galactosidase: FACI_IFERC01G0136, FACI_IFERC01G1310.
sn-Glycerol 3-phosphate <=> Glycerol. ATP + Glycerol <=> ADP + sn-Glycerol 3-phosphate (R00847, EC 2.7.1.30). Catalysed by glycerol kinase: FACI_IFERC01G1845.
sn-Glycerol 3-phosphate <=> Glycerone phosphate. sn-Glycerol 3-phosphate + FAD <=> Glycerone phosphate + FADH2 (R00848, EC 1.1.5.3). Catalysed by glycerol-3-phosphate dehydrogenase: FACI_IFERC01G0466.
4-Deoxy-L-threo-hex-4-enopyranuronate <=> 5-Dehydro-4-deoxy-D-glucuronate (R13196, EC 4.2.99.25). Catalysed by unsaturated pyranuronate lyase: FACI_IFERC01G1522.
Cardiolipin <=> Phosphatidylglycerol. 2 Phosphatidylglycerol <=> Cardiolipin + Glycerol (R07390, EC 2.7.8.-). Catalysed by cardiolipin synthase A/B: FACI_IFERC01G1666.
D-Glucose 6-phosphate <=> D-Glucose. ATP + D-Glucose <=> ADP + D-Glucose 6-phosphate (R00299, EC 2.7.1.2). Catalysed by glucokinase: FACI_IFERC01G1266.
D-Glucose 6-phosphate <=> D-Fructose 6-phosphate (R00771, EC 5.3.1.9). Catalysed by glucose/mannose-6-phosphate isomerase: FACI_IFERC01G1583.
Lactosylceramide <=> Glucosylceramide. Lactosylceramide + H2O <=> Glucosylceramide + D-Galactose (R03355, EC 3.2.1.23). Catalysed by beta-galactosidase: FACI_IFERC01G0136, FACI_IFERC01G1310.
Glutathione <=> Cys-Gly. Glutathione + H2O <=> Cys-Gly + L-Glutamate (R00494, EC 3.4.19.13). Catalysed by gamma-glutamyltranspeptidase / glutathione hydrolase: FACI_IFERC01G0229.
Glutathione <=> (5-L-Glutamyl)-L-amino acid. Glutathione + L-Amino acid <=> Cys-Gly + (5-L-Glutamyl)-L-amino acid (R01262, EC 2.3.2.2). Catalysed by gamma-glutamyltranspeptidase / glutathione hydrolase: FACI_IFERC01G0229.
R-S-Glutathione <=> R-S-Cysteinylglycine. R-S-Glutathione + H2O <=> R-S-Cysteinylglycine + L-Glutamate (R03916, EC 2.3.2.2). Catalysed by gamma-glutamyltranspeptidase / glutathione hydrolase: FACI_IFERC01G0229.
L-Fuculose 1-phosphate <=> Glycerone phosphate. L-Fuculose 1-phosphate <=> Glycerone phosphate + (S)-Lactaldehyde (R02262, EC 4.1.2.17). Catalysed by L-fuculose-phosphate aldolase: FACI_IFERC01G0256.
L-Asparagine <=> L-Aspartate. L-Asparagine + H2O <=> L-Aspartate + Ammonia (R00485, EC 3.5.1.1). Catalysed by L-asparaginase / beta-aspartyl-peptidase: FACI_IFERC01G1804.
L-Asparagine <=> L-Aspartate. ATP + L-Aspartate + L-Glutamine + H2O <=> AMP + Diphosphate + L-Asparagine + L-Glutamate (R00578, EC 6.3.5.4). Catalysed by asparagine synthase (glutamine-hydrolysing): FACI_IFERC01G0437.
ITP <=> IDP. ITP + H2O <=> IDP + Orthophosphate (R00719, EC 3.6.1.73). Catalysed by inosine/xanthosine triphosphatase: FACI_IFERC01G0892.
ITP <=> IMP. ITP + H2O <=> IMP + Diphosphate (R00720, EC 3.6.1.66). Catalysed by XTP/dITP diphosphohydrolase: FACI_IFERC01G1108.
ITP <=> IDP. ATP + IDP <=> ADP + ITP (R00722, EC 2.7.4.6). Catalysed by nucleoside-diphosphate kinase: FACI_IFERC01G1613.
Dolichyl phosphate D-mannose <=> GDP-mannose + Dolichyl phosphate. GDP-mannose + Dolichyl phosphate <=> GDP + Dolichyl phosphate D-mannose (R01009, EC 2.4.1.83). Catalysed by dolichol-phosphate mannosyltransferase: FACI_IFERC01G0307, FACI_IFERC01G1949.
D-Ribose <=> D-Ribose 5-phosphate. ATP + D-Ribose <=> ADP + D-Ribose 5-phosphate (R01051, EC 2.7.1.15). Catalysed by ribokinase: FACI_IFERC01G0974.
Cob(I)alamin <=> Cobamide coenzyme. ATP + Cob(I)alamin <=> Triphosphate + Cobamide coenzyme (R01492, EC 2.5.1.17). Catalysed by cob(I)alamin adenosyltransferase: FACI_IFERC01G0871.
Deoxycytidine <=> dCMP. dCMP + H2O <=> Deoxycytidine + Orthophosphate (R01664, EC 3.1.3.5). Catalysed by 5'/3'-nucleotidase: FACI_IFERC01G0224.
(R)-S-Lactoylglutathione <=> (R)-Lactate. (R)-S-Lactoylglutathione + H2O <=> Glutathione + (R)-Lactate (R01736, EC 3.1.2.6). Catalysed by hydroxyacylglutathione hydrolase: FACI_IFERC01G0186.
O-Acetyl-L-homoserine <=> L-Homocysteine. O-Acetyl-L-homoserine + Thiosulfate + Thioredoxin + H+ <=> L-Homocysteine + Sulfite + Thioredoxin disulfide + Acetate (R02026). Catalysed by cystathionine gamma-synthase: FACI_IFERC01G0923, FACI_IFERC01G1268.
Nicotinamide-beta-riboside <=> Nicotinamide D-ribonucleotide. Nicotinamide D-ribonucleotide + H2O <=> Nicotinamide-beta-riboside + Orthophosphate (R02323, EC 3.1.3.5). Catalysed by 5'/3'-nucleotidase: FACI_IFERC01G0224.
Nicotinamide D-ribonucleotide <=> NAD+. ATP + Nicotinamide D-ribonucleotide <=> Diphosphate + NAD+ (R00137, EC 2.7.7.1). Catalysed by nicotinamide-nucleotide adenylyltransferase: FACI_IFERC01G1490.
L-Rhamnofuranose <=> L-Rhamnono-1,4-lactone. L-Rhamnofuranose + NAD+ <=> L-Rhamnono-1,4-lactone + NADH + H+ (R03942, EC 1.1.1.173). Catalysed by L-rhamnose 1-dehydrogenase: FACI_IFERC01G0497.
Deoxyuridine <=> dUMP. ATP + Deoxyuridine <=> ADP + dUMP (R02099, EC 2.7.1.21). Catalysed by thymidine kinase: FACI_IFERC01G1041.
Deoxyuridine <=> dUMP. dUMP + H2O <=> Deoxyuridine + Orthophosphate (R02102, EC 3.1.3.5). Catalysed by 5'/3'-nucleotidase: FACI_IFERC01G0224.
beta-D-Fructose 6-phosphate <=> alpha-D-Glucose 6-phosphate. alpha-D-Glucose 6-phosphate <=> beta-D-Fructose 6-phosphate (R02740, EC 5.3.1.9). Catalysed by glucose/mannose-6-phosphate isomerase: FACI_IFERC01G1583.
2-Deoxy-D-ribose 5-phosphate <=> Deoxyribose. 2-Deoxy-D-ribose 5-phosphate + ADP <=> Deoxyribose + ATP (R02750, EC 2.7.1.15). Catalysed by ribokinase: FACI_IFERC01G0974.
3-Oxoacyl-[acyl-carrier protein] <=> (3R)-3-Hydroxyacyl-[acyl-carrier protein]. (3R)-3-Hydroxyacyl-[acyl-carrier protein] + NADP+ <=> 3-Oxoacyl-[acyl-carrier protein] + NADPH + H+ (R02767, EC 1.1.1.100). Catalysed by 3-oxoacyl-[acyl-carrier protein] reductase: FACI_IFERC01G0171, FACI_IFERC01G0199, FACI_IFERC01G0621, FACI_IFERC01G1521, FACI_IFERC01G1723.
XTP <=> Xanthosine 5'-phosphate. XTP + H2O <=> Xanthosine 5'-phosphate + Diphosphate (R02720, EC 3.6.1.66). Catalysed by XTP/dITP diphosphohydrolase: FACI_IFERC01G1108.
Pantetheine <=> Pantetheine 4'-phosphate. ATP + Pantetheine <=> ADP + Pantetheine 4'-phosphate (R02971, EC 2.7.1.33). Catalysed by type I pantothenate kinase: FACI_IFERC01G1720.
Vinylacetyl-CoA <=> Crotonoyl-CoA (R03031, EC 5.3.3.3). Catalysed by 4-hydroxybutyryl-CoA dehydratase / vinylacetyl-CoA-Delta-isomerase: FACI_IFERC01G0375.
O-Acetyl-L-homoserine <=> L-Cystathionine. O-Acetyl-L-homoserine + L-Cysteine <=> L-Cystathionine + Acetate (R03217, EC 2.5.1.48). Catalysed by cystathionine gamma-synthase: FACI_IFERC01G0923, FACI_IFERC01G1268.
3'-AMP <=> Adenosine. 3'-AMP + H2O <=> Adenosine + Orthophosphate (R01562, EC 3.1.3.6). Catalysed by 5'/3'-nucleotidase: FACI_IFERC01G0224.
3'-UMP <=> Uridine. 3'-UMP + H2O <=> Uridine + Orthophosphate (R01877, EC 3.1.3.6). Catalysed by 5'/3'-nucleotidase: FACI_IFERC01G0224.
Carbamate <=> Carbamoyl phosphate. ATP + Carbamate <=> ADP + Carbamoyl phosphate (R01395, EC 2.7.2.2, 6.3.5.5). Catalysed by carbamate kinase: FACI_IFERC01G0418, FACI_IFERC01G1042; carbamoyl-phosphate synthase large subunit: FACI_IFERC01G0240; carbamoyl-phosphate synthase small subunit: FACI_IFERC01G0239.
Selenophosphoric acid <=> L-Selenocysteinyl-tRNA(Sec). L-Seryl-tRNA(Sec) + Selenophosphoric acid <=> L-Selenocysteinyl-tRNA(Sec) + Orthophosphate (R08219, EC 2.9.1.1). Catalysed by L-seryl-tRNA(Ser) seleniumtransferase: FACI_IFERC01G0584.
Glutaminyl-tRNA <=> L-Glutamyl-tRNA(Gln). Glutaminyl-tRNA + L-Glutamate + Orthophosphate + ADP <=> L-Glutamyl-tRNA(Gln) + L-Glutamine + ATP + H2O (R03905, EC 6.3.5.7). Catalysed by glutamyl-tRNA(Gln) amidotransferase subunit E: FACI_IFERC01G1638; glutamyl-tRNA(Gln) amidotransferase subunit D: FACI_IFERC01G1637.
3'-CMP <=> Cytidine. 3'-CMP + H2O <=> Cytidine + Orthophosphate (R02370, EC 3.1.3.6). Catalysed by 5'/3'-nucleotidase: FACI_IFERC01G0224.
L-Selenocysteine <=> L-Selenocystathionine. O-Phosphorylhomoserine + L-Selenocysteine <=> L-Selenocystathionine + Orthophosphate (R04944, EC 2.5.1.48). Catalysed by cystathionine gamma-synthase: FACI_IFERC01G0923, FACI_IFERC01G1268.
Selenohomocysteine <=> L-Selenomethionine. Selenohomocysteine + 5-Methyltetrahydropteroyltri-L-glutamate <=> L-Selenomethionine + Tetrahydropteroyltri-L-glutamate (R09365, EC 2.1.1.14). Catalysed by 5-methyltetrahydropteroyltriglutamate--homocysteine methyltransferase: FACI_IFERC01G1262, FACI_IFERC01G1263.
L-Selenomethionine <=> Selenomethionyl-tRNA(Met). ATP + L-Selenomethionine + tRNA(Met) <=> AMP + Diphosphate + Selenomethionyl-tRNA(Met) (R04773, EC 6.1.1.10). Catalysed by methionyl-tRNA synthetase: FACI_IFERC01G0875.
L-Selenocysteine <=> L-Selenocystathionine. O-Succinyl-L-homoserine + L-Selenocysteine <=> L-Selenocystathionine + Succinate (R04946, EC 2.5.1.48). Catalysed by cystathionine gamma-synthase: FACI_IFERC01G0923, FACI_IFERC01G1268.
Guanosine 3'-phosphate <=> Guanosine. Guanosine 3'-phosphate + H2O <=> Guanosine + Orthophosphate (R02148, EC 3.1.3.6). Catalysed by 5'/3'-nucleotidase: FACI_IFERC01G0224.
Cobalt-precorrin 3 <=> Cobalt-precorrin 4. Cobalt-precorrin 3 + S-Adenosyl-L-methionine <=> Cobalt-precorrin 4 + S-Adenosyl-L-homocysteine (R05809, EC 2.1.1.131). Catalysed by precorrin-3B C17-methyltransferase / cobalt-factor III methyltransferase: FACI_IFERC01G0205.
L-Rhamnose <=> L-Rhamnono-1,4-lactone. L-Rhamnose + NADP+ <=> L-Rhamnono-1,4-lactone + NADPH + H+ (R10788, EC 1.1.1.377, 1.1.1.378). Catalysed by L-rhamnose 1-dehydrogenase: FACI_IFERC01G0497.
L-Rhamnose <=> L-Rhamnono-1,4-lactone. L-Rhamnose + NAD+ <=> L-Rhamnono-1,4-lactone + NADH + H+ (R10995, EC 1.1.1.378). Catalysed by L-rhamnose 1-dehydrogenase: FACI_IFERC01G0497.

Other genes on the map:
FACI_IFERC01G1516: hypothetical protein [K01535; EC 7.1.2.1]
FACI_IFERC01G0932: V-type ATP synthase subunit H [K02107]
FACI_IFERC01G0936: hypothetical protein [K02117; EC 7.1.2.2, 7.2.2.1]
FACI_IFERC01G0935: hypothetical protein [K02118]
FACI_IFERC01G0938: hypothetical protein [K02119]
FACI_IFERC01G0939: V-type ATP synthase subunit E [K02121]
FACI_IFERC01G0931: hypothetical protein [K02123]
FACI_IFERC01G0940: hypothetical protein [K02124]
FACI_IFERC01G1130: hypothetical protein [K02275; EC 7.1.1.9]
FACI_IFERC01G1127: hypothetical protein [K15408; EC 7.1.1.9]

Modules complete in this genome:
Tryptophan biosynthesis, chorismate => tryptophan (M00023)
GABA (gamma-Aminobutyrate) shunt (M00027)
C10-C20 isoprenoid biosynthesis, bacteria (M00364)
C10-C20 isoprenoid biosynthesis, archaea (M00365)
Lysine biosynthesis, mediated by LysW, 2-aminoadipate => lysine (M00031)
De novo purine biosynthesis, PRPP + glutamine => IMP (M00048)
Adenine ribonucleotide biosynthesis, IMP => ADP,ATP (M00049)
De novo pyrimidine biosynthesis, glutamine (+ PRPP) => UMP (M00051)
Pyrimidine ribonucleotide biosynthesis, UMP => UDP/UTP,CDP/CTP (M00052)
Non-phosphorylative Entner-Doudoroff pathway, gluconate/galactonate => glycerate (M00309)
beta-Oxidation, acyl-CoA synthesis (M00086)
Polyamine biosynthesis, arginine => agmatine => putrescine => spermidine (M00133)
C1-unit interconversion, prokaryotes (M00140)
Succinate dehydrogenase, prokaryotes (M00149)
Citrate cycle, first carbon oxidation, oxaloacetate => 2-oxoglutarate (M00010)
Glycolysis, core module involving three-carbon compounds (M00002)
Gluconeogenesis, oxaloacetate => fructose-6P (M00003)
PRPP biosynthesis, ribose-5P => PRPP (M00005)
Pentose phosphate pathway, non-oxidative phase, fructose-6P => ribose-5P (M00007)
Threonine biosynthesis, aspartate => homoserine => threonine (M00018)
Cytochrome c oxidase, prokaryotes (M00155)
Glycine cleavage system (M00621)
Leucine biosynthesis, 2-oxoisovalerate => 2-oxoisocaproate (M00432)
CAM (Crassulacean acid metabolism), dark (M00168)
Pyruvate oxidation, pyruvate => acetyl-CoA (M00307)
C5 isoprenoid biosynthesis, mevalonate pathway, archaea (M00849)
Arginine biosynthesis, ornithine => arginine (M00844)
dTDP-L-Rha biosynthesis, Glc-1P => dTDP-L-Rha (M00793)
Lipoic acid biosynthesis, plants and bacteria, octanoyl-ACP => dihydrolipoyl-E2/H (M00881)
Molybdenum cofactor biosynthesis, GTP => molybdenum cofactor (M00880)
Pyridoxal phosphate biosynthesis, R5P + glyceraldehyde-3P + glutamine => pyridoxal-P (M00916)
GDP-D-Rha4N biosynthesis, Fru-6P => GDP-D-Rha4N (M01006)
GDP-Man biosynthesis, Fru-6P => GDP-Man (M01000)
Sulfur reduction, sulfur => sulfide (M00986)

Related pathways:
Glycolysis / Gluconeogenesis; Citrate cycle (TCA cycle); Pentose phosphate pathway; Pentose and glucuronate interconversions; Fructose and mannose metabolism; Galactose metabolism; Ascorbate and aldarate metabolism; Fatty acid biosynthesis; Fatty acid degradation; Ubiquinone and other terpenoid-quinone biosynthesis; Oxidative phosphorylation; Arginine biosynthesis; Purine metabolism; Pyrimidine metabolism; Alanine, aspartate and glutamate metabolism; Glycine, serine and threonine metabolism; Monobactam biosynthesis; Cysteine and methionine metabolism; Valine, leucine and isoleucine degradation; Valine, leucine and isoleucine biosynthesis; Lysine biosynthesis; Lysine degradation; Arginine and proline metabolism; Histidine metabolism; Tyrosine metabolism; Phenylalanine metabolism; Benzoate degradation; Tryptophan metabolism; Phenylalanine, tyrosine and tryptophan biosynthesis; Novobiocin biosynthesis; beta-Alanine metabolism; Taurine and hypotaurine metabolism; Selenocompound metabolism; Cyanoamino acid metabolism; D-Amino acid metabolism; Glutathione metabolism; Starch and sucrose metabolism; Other glycan degradation; Amino sugar and nucleotide sugar metabolism; Streptomycin biosynthesis; Polyketide sugar unit biosynthesis; Acarbose and validamycin biosynthesis; Biosynthesis of various nucleotide sugars; Glycerolipid metabolism; Glycerophospholipid metabolism; Sulfoquinovose metabolism; alpha-Linolenic acid metabolism; Sphingolipid metabolism; Pyruvate metabolism; Aminobenzoate degradation; Glyoxylate and dicarboxylate metabolism; Propanoate metabolism; Butanoate metabolism; C5-Branched dibasic acid metabolism; One carbon pool by folate; Methane metabolism; Carbon fixation by Calvin cycle; Other carbon fixation pathways; Thiamine metabolism; Riboflavin metabolism; Vitamin B6 metabolism; Nicotinate and nicotinamide metabolism; Pantothenate and CoA biosynthesis; Biotin metabolism; Lipoic acid metabolism; Folate biosynthesis; Porphyrin metabolism; Terpenoid backbone biosynthesis; Pinene, camphor and geraniol degradation; Nitrogen metabolism; Sulfur metabolism; Steroid degradation
